One subsystem of blankName (saracardoso/Metabolic_Models), a genome-scale metabolic model of Homo sapiens: 73 reactions and 92 genes.

1. MAR01644, EC 4.2.1.107
   3alpha,7alpha,12alpha-trihydroxy-5beta-cholest-24-enoyl-CoA + H2O -> (24R,25R)3alpha,7alpha,12alpha,24-tetrahydroxy-5beta-cholestanoyl-CoA  (mitochondria)
   Genes: ACAA1 and EHHADH and HSD17B4
   Evidence: PMID 10709654

2. MAR01651, EC 1.1.1.35, 1.1.1.211
   (24R,25R)3alpha,7alpha,12alpha,24-tetrahydroxy-5beta-cholestanoyl-CoA + NAD+ <-> 3alpha,7alpha,12alpha-trihydroxy-5beta-24-oxocholestanoyl-CoA + H+ + NADH  (mitochondria)
   Genes: HSD17B10 and HADHA and HADH
   Evidence: PMID 10709654

3. MAR01920, EC 3.1.6.2
   cholesterol-sulfate + H2O -> cholesterol + H+ + sulfate  (cytosol)
   Genes: STS
   Evidence: PMID 1606923, 10049998

4. MAR01924
   cholesterol + STAR -> cholesterol-STAR  (cytosol)
   Genes: STARD7 or STARD8 or STARD13 or STAR or STARD9 or STARD4 or STARD5 or STARD6 or STARD10
   Evidence: PMID 15897605 Closed in the default model.

5. MAR01926
   cholesterol-STAR -> cholesterol + STAR  (mitochondria)
   Evidence: PMID 16973755 Closed in the default model.

6. MAR01927, EC 1.14.13.-
   cholesterol + H+ + NADPH + O2 -> 22beta-hydroxycholesterol + H2O + NADP+  (mitochondria)
   Genes: COQ6 or CYP2E1 or CYP4V2
   Evidence: PMID 9578606, 3024157

7. MAR01928, EC 1.14.15.16
   22beta-hydroxycholesterol + H+ + NADPH + O2 -> 20alpha,22beta dihydroxycholesterol + H2O + NADP+  (mitochondria)
   Genes: CYP11A1
   Evidence: PMID 3024157, 9578606

8. MAR01929, EC 1.14.15.16
   20alpha,22beta dihydroxycholesterol + H+ + NADPH + O2 -> 2 H2O + isocaproic-aldehyde + NADP+ + pregnenolone  (mitochondria)
   Genes: CYP11A1
   Evidence: PMID 9578606, 3024157

9. MAR07935, EC 1.14.15.6
   cholesterol + H+ + NADPH + 2 O2 -> 2 H2O + isocaproic-aldehyde + NADP+ + pregnenolone  (mitochondria)
   Genes: CYP11A1

10. Formation of 21-hydroxypregnenolone, EC 1.14.99.10
   H+ + NADPH + O2 + pregnenolone -> 21-hydroxypregnenolone + H2O + NADP+  (cytosol)
   Genes: CYP21A2 Closed in the default model.

11. Formation of 11-deoxycorticosterone, EC 1.1.1.145, 5.3.3.1
   21-hydroxypregnenolone + NAD+ -> 11-deoxycorticosterone + H+ + NADH  (cytosol)
   Genes: HSD3B1 or HSD3B2 Closed in the default model.

12. MAR01948, EC 1.14.99.10
   17alpha-hydroxypregnenolone + H+ + NADPH + O2 -> 17alpha,21-dihydroxypregnenolone + H2O + NADP+  (cytosol)
   Genes: CYP21A2 Closed in the default model.

13. MAR01949, EC 1.1.1.145, 5.3.3.1
   17alpha,21-dihydroxypregnenolone + NAD+ -> 11-deoxycortisol + H+ + NADH  (cytosol)
   Genes: HSD3B1 or HSD3B2 Closed in the default model.

14. MAR01990, EC 1.14.99.10
   cortisol + H2O + NADP+ -> 21-deoxycortisol + H+ + NADPH + O2  (cytosol)
   Genes: CYP21A2 Closed in the default model.

15. MAR01991, EC 1.14.99.9
   21-deoxycortisol + H2O + NADP+ -> 11beta-hydroxyprogesterone + H+ + NADPH + O2  (cytosol)
   Genes: CYP17A1 Closed in the default model.

16. MAR01992, EC 1.14.99.10
   11beta-hydroxyprogesterone + H+ + NADPH + O2 -> corticosterone + H2O + NADP+  (cytosol)
   Genes: CYP21A2

17. MAR02003, EC 1.1.1.213
   3alpha-hydroxy-5alpha-pregnan-20-one + NADP+ <-> 5alpha-pregnane-3,20-dione + H+ + NADPH  (cytosol)
   Genes: AKR1C2 or AKR1C1 or AKR1C3 or AKR1C4

18. MAR02002, EC 1.3.1.30
   5alpha-pregnane-3,20-dione + NADP+ <-> H+ + NADPH + progesterone  (cytosol)
   Genes: SRD5A3 or SRD5A1 or SRD5A2

19. MAR01993, EC 1.14.15.4
   H+ + NADPH + O2 + progesterone -> 11beta-hydroxyprogesterone + H2O + NADP+  (cytosol)
   Genes: CYP11B1 or CYP11B2

20. MAR02007, EC 1.14.99.10
   H+ + NADPH + O2 + progesterone -> 11-deoxycorticosterone + H2O + NADP+  (cytosol)
   Genes: CYP21A2
   Evidence: PMID 3487786, 3038528

21. MAR07976
   H+ + NADPH + progesterone -> 20alpha-hydroxy-4-pregnen-3-one + NADP+  (cytosol)
   Genes: AKR1C1

22. MAR10066
   20alpha-hydroxy-4-pregnen-3-one + NAD+ -> H+ + NADH + progesterone  (cytosol)
   Genes: AKR1C1
   Evidence: PMID 11013348, 6935192, 10557352, 8172618 Closed in the default model.

23. MAR02004, EC 1.1.1.50
   5alpha-pregnane-3,20-dione + H+ + NADH <-> allopregnanolone + NAD+  (cytosol)
   Genes: AKR1C4
   Evidence: PMID 12416991

24. MAR02005, EC 1.14.99.10
   allopregnanolone + H+ + NADH + O2 -> 21-hydroxyallopregnanolone + H2O + NAD+  (cytosol)
   Genes: CYP21A2
   Evidence: PMID 12376740

25. MAR02009, EC 1.14.15.4
   11-deoxycorticosterone + H+ + NADPH + O2 -> corticosterone + H2O + NADP+  (mitochondria)
   Genes: CYP11B1 or CYP11B2
   Evidence: PMID 2592361, 1741400 Closed in the default model.

26. MAR02010, EC 1.14.15.5
   corticosterone + H+ + NADPH + O2 -> 18-hydroxycorticosterone + H2O + NADP+  (mitochondria)
   Genes: CYP11B2
   Evidence: PMID 2592361, 2256920 Closed in the default model.

27. MAR02011, EC 1.14.15.5
   18-hydroxycorticosterone + H+ + NADPH + O2 -> aldosterone + 2 H2O + NADP+  (mitochondria)
   Genes: CYP11B2
   Evidence: PMID 2592361, 2256920 Closed in the default model.

28. MAR04766, EC 2.4.1.17
   bilirubin + 2 UDP-glucuronate -> bilirubin-bisglucuronoside + 2 UDP  (endoplasmic reticulum)
   Genes: UGT2B10 or UGT2A3 or UGT2B28 or UGT3A1 or UGT2B4 or UGT1A6 or UGT3A2 or UGT2B7 or UGT2A1 or UGT2B15 or UGT2B17 or UGT2B11 or UGT1A5 or UGT1A9 or UGT1A1 or UGT1A8 or UGT1A10 or UGT1A3 or UGT1A7 or UGT1A4
   Evidence: PMID 10575553, 12920162, 16399341 Closed in the default model.

29. MAR06795, EC 1.11.1.8
   2 3,5-diiodo-L-tyrosine + H2O2 -> dehydroalanine + 2 H2O + thyroxine  (cytosol)
   Genes: TPO Closed in the default model.

30. MAR06796, EC 1.11.1.8
   3,5-diiodo-L-tyrosine + 3-iodo-L-tyrosine + H2O2 -> dehydroalanine + 2 H2O + triiodothyronine  (cytosol)
   Genes: TPO Closed in the default model.

31. MAR07930, EC 5.3.3.1
   NAD+ + pregnenolone -> H+ + NADH + progesterone  (cytosol)
   Genes: HSD3B1 or HSD3B2 Closed in the default model.

32. MAR07934, EC 1.14.15.5
   11-deoxycorticosterone + H+ + NADPH + 2 O2 -> aldosterone + 2 H2O + NADP+  (mitochondria)
   Genes: CYP11B2

33. MAR07936, EC 1.14.99.9
   17alpha-hydroxypregnenolone + H+ + NADPH + 0.5 O2 -> acetaldehyde + dehydroepiandrosterone + H2O + NADP+  (endoplasmic reticulum)
   Genes: CYP17A1 Closed in the default model.

34. MAR07954, EC 5.3.3.1
   dehydroepiandrosterone + NAD+ -> 4-androstene-3,17-dione + H+ + NADH  (endoplasmic reticulum)
   Genes: HSD3B1 or HSD3B2 Closed in the default model.

35. MAR07940
   4-androstene-3,17-dione + NADPH + 2 O2 -> estrone + formate + 2 H2O + NADP+  (endoplasmic reticulum)
   Genes: CYP3A43 or CYP2D6 or CYP3A5 or CYP2C18 or CYP2E1 or CYP2J2 or CYP19A1 or CYP1B1 or CYP2C9 or CYP2C8 or CYP1A1 or CYP1A2 or CYP4B1 or CYP2U1 or CYP3A4 or CYP3A7 or CYP2S1 or CYP4F11 or CYP4Z1 or CYP4F12 or CYP4X1 or CYP4F8 or CYP2B6 or CYP2F1 or CYP2A13 or CYP2A7 or CYP2A6 or CYP3A7-CYP3A51P Closed in the default model.

36. MAR07962, EC 2.4.1.17
   estrone + UDP-glucuronate -> estrone-glucuronide + UDP  (endoplasmic reticulum)
   Genes: UGT1A1 or UGT1A8 or UGT1A10 Closed in the default model.

37. MAR07968, EC 1.1.1.62, 1.1.1.64
   estrone + H+ + NADH -> estradiol-17beta + NAD+  (endoplasmic reticulum)
   Genes: HSD17B6 or HSD17B2 or HSD17B1 or HSD17B7 or HSD17B12 or HSD17B11 or HSD17B8 Closed in the default model.

38. MAR07648, EC 2.4.1.17
   estradiol-17beta + UDP-glucuronate -> estradiol-17beta 3-glucuronide + UDP  (endoplasmic reticulum)
   Genes: UGT2B10 or UGT2A3 or UGT2B28 or UGT3A1 or UGT2B4 or UGT1A6 or UGT3A2 or UGT2B7 or UGT2A1 or UGT2B15 or UGT2B17 or UGT2B11 or UGT1A5 or UGT1A9 or UGT1A1 or UGT1A8 or UGT1A10 or UGT1A3 or UGT1A7 or UGT1A4

39. ESTRr
   estradiol-17beta + H+ + NADPH + O2 -> estriol + H2O + NADP+  (endoplasmic reticulum) Closed in the default model.

40. MAR07984, EC 2.4.1.17
   estriol + UDP-glucuronate -> 16-glucuronide-estriol + UDP  (endoplasmic reticulum)
   Genes: UGT2B28 or UGT2B4 or UGT1A1 or UGT1A8 or UGT1A10

41. MAR02041, EC 1.1.1.62, 1.1.1.64
   estrone [endoplasmic reticulum] + H+ [cytosol] + NADPH [endoplasmic reticulum] -> estradiol-17beta [endoplasmic reticulum] + NADP+ [endoplasmic reticulum]
   Genes: HSD17B6 or HSD17B2 or HSD17B1 or HSD17B7 or HSD17B12 or HSD17B11 or HSD17B8
   Evidence: PMID 19027824 Closed in the default model.

42. Testicular 17-Beta-Hydroxysteroid Dehydrogenase, EC 1.1.1.62
   estrone + H+ + NADPH -> estradiol-17beta + NADP+  (endoplasmic reticulum)
   Genes: HSD17B7
   Evidence: PMID 12732193

43. MAR07955, EC 1.1.1.239
   4-androstene-3,17-dione + H+ + NADH -> NAD+ + testosterone  (endoplasmic reticulum)
   Genes: HSD17B6 or HSD17B2 or HSD17B8 Closed in the default model.

44. MAR07941
   NADPH + 2 O2 + testosterone -> estradiol-17beta + formate + 2 H2O + NADP+  (endoplasmic reticulum)
   Genes: CYP3A43 or CYP2D6 or CYP3A5 or CYP2C18 or CYP2E1 or CYP2J2 or CYP19A1 or CYP1B1 or CYP2C9 or CYP2C8 or CYP1A1 or CYP1A2 or CYP4B1 or CYP2U1 or CYP3A4 or CYP3A7 or CYP2S1 or CYP4F11 or CYP4Z1 or CYP4F12 or CYP4X1 or CYP4F8 or CYP2B6 or CYP2F1 or CYP2A13 or CYP2A7 or CYP2A6 or CYP3A7-CYP3A51P Closed in the default model.

45. MAR07957, EC 1.14.14.1
   H+ + NADPH + O2 + testosterone -> 19-hydroxytestosterone + H2O + NADP+  (endoplasmic reticulum)
   Genes: CYP3A43 or CYP2D6 or CYP3A5 or CYP2C18 or CYP2E1 or CYP2J2 or CYP19A1 or CYP1B1 or CYP2C9 or CYP2C8 or CYP1A1 or CYP1A2 or CYP4B1 or CYP2U1 or CYP3A4 or CYP3A7 or CYP2C19 or CYP2S1 or CYP4F11 or CYP4Z1 or CYP4F12 or CYP4X1 or CYP4F8 or CYP2B6 or CYP2F1 or CYP2A13 or CYP2A7 or CYP2A6 or CYP3A7-CYP3A51P

46. MAR07958, EC 1.14.14.1
   H+ + NADPH + O2 + testosterone -> 6beta-hydroxytestosterone + H2O + NADP+  (endoplasmic reticulum)
   Genes: CYP3A7 or CYP3A7-CYP3A51P Closed in the default model.

47. MAR07959, EC 2.4.1.17
   testosterone + UDP-glucuronate -> testosterone glucuronide + UDP  (endoplasmic reticulum)
   Genes: UGT2B28 or UGT2B7 or UGT2B17 or UGT1A1 or UGT1A8 or UGT1A10

48. MAR07939, EC 5.3.3.1
   17alpha-hydroxypregnenolone + NAD+ -> 17alpha-hydroxyprogesterone + H+ + NADH  (endoplasmic reticulum)
   Genes: HSD3B1 or HSD3B2 Closed in the default model.

49. MAR07928, EC 1.14.99.10
   17alpha-hydroxyprogesterone + H+ + NADPH + O2 -> 11-deoxycortisol + H2O + NADP+  (endoplasmic reticulum)
   Genes: CYP21A2

50. MAR07938, EC 1.14.99.9
   17alpha-hydroxyprogesterone + H+ + NADPH + 0.5 O2 -> 4-androstene-3,17-dione + acetaldehyde + H2O + NADP+  (endoplasmic reticulum)
   Genes: CYP17A1 Closed in the default model.

51. MAR07942, EC 1.1.1.146
   cortisone + H+ + NADPH -> cortisol + NADP+  (endoplasmic reticulum)
   Genes: HSD11B1 Closed in the default model.

52. RE2768R, EC 2.3.1.65
   cortisol + H+ + NADPH -> 11beta-hydroxyandrost-4-ene-3,17-dione + acetaldehyde + H2O + NADP+  (endoplasmic reticulum)
   Genes: CYP17A1
   Evidence: PMID 10049998

53. MAR07943, EC 1.1.1.-
   cortisone + H+ + NADH -> cortisol + NAD+  (endoplasmic reticulum)
   Genes: HSD11B2 Closed in the default model.

54. MAR07945, EC 3.1.6.2
   estrone 3-sulfate + H2O -> estrone + H+ + sulfate  (endoplasmic reticulum)
   Genes: STS

55. MAR07948, EC 3.1.6.2
   H2O + pregnenolone sulfate -> H+ + pregnenolone + sulfate  (endoplasmic reticulum)
   Genes: STS

56. MAR07931, EC 5.3.3.1
   NAD+ + pregnenolone -> H+ + NADH + progesterone  (endoplasmic reticulum)
   Genes: HSD3B1 or HSD3B2 Closed in the default model.

57. MAR07932, EC 1.14.99.10
   H+ + NADPH + O2 + progesterone -> 11-deoxycorticosterone + H2O + NADP+  (endoplasmic reticulum)
   Genes: CYP21A2 Closed in the default model.

58. MAR07937, EC 1.14.99.9
   H+ + NADPH + O2 + progesterone -> 17alpha-hydroxyprogesterone + H2O + NADP+  (endoplasmic reticulum)
   Genes: CYP17A1 Closed in the default model.

59. MAR07950, EC 3.1.6.2
   cholesterol-sulfate + H2O -> cholesterol + H+ + sulfate  (endoplasmic reticulum)
   Genes: STS

60. MAR07952, EC 3.1.6.2
   dehydroepiandrosterone sulfate + H2O -> dehydroepiandrosterone + H+ + sulfate  (endoplasmic reticulum)
   Genes: STS

61. MAR07965, EC 2.4.1.17
   androsterone + UDP-glucuronate -> androsterone-glucuronide + UDP  (endoplasmic reticulum)
   Genes: UGT2B28 or UGT2B7 or UGT2B17 or UGT1A1 or UGT1A8 or UGT1A10

62. MAR07970, EC 1.1.1.270
   androsterone + H+ + NADPH + 1.5 O2 -> 16alpha-hydroxydehydroepiandrosterone + 2 H2O + NADP+  (endoplasmic reticulum)
   Genes: HSD17B7

63. MAR07971, EC 5.3.3.1
   16alpha-hydroxydehydroepiandrosterone + H+ + NADH -> 5alpha-androstane-3,17-dione + H2O + NAD+  (endoplasmic reticulum)
   Genes: HSD3B1 or HSD3B2 Closed in the default model.

64. MAR07972, EC 5.3.3.1
   16alpha-hydroxydehydroepiandrosterone + H+ + NADPH -> 5alpha-androstane-3,17-dione + H2O + NADP+  (endoplasmic reticulum)
   Genes: HSD3B1 or HSD3B2 Closed in the default model.

65. MAR07973, EC 5.3.3.1
   17alpha-hydroxypregnenolone + NAD+ -> 17alpha-hydroxyprogesterone + H+ + NADH  (cytosol)
   Genes: HSD3B1 or HSD3B2 Closed in the default model.

66. MAR01989, EC 1.14.15.4
   17alpha-hydroxyprogesterone + H+ + NADPH + O2 -> 21-deoxycortisol + H2O + NADP+  (cytosol)
   Genes: CYP11B1 or CYP11B2 Closed in the default model.

67. MAR07974, EC 2.8.2.14
   5-alpha-dihydrotestosterone + PAPS -> 5alpha-dihydrotestosterone-sulfate + H+ + PAP  (cytosol)
   Genes: SULT2A1 Closed in the default model.

68. MAR07978, EC 2.8.2.14
   PAPS + testosterone -> H+ + PAP + testosterone sulfate  (cytosol)
   Genes: SULT2A1 Closed in the default model.

69. MAR07980, EC 2.4.1.17
   etiocholanolone + UDP-glucuronate -> etiocholan-3alpha-ol-17-one 3-glucuronide + UDP  (endoplasmic reticulum)
   Genes: UGT1A1 or UGT1A8 or UGT1A10

70. MAR07987, EC 2.4.1.17
   5-alpha-dihydrotestosterone + UDP-glucuronate -> 5alpha-dihydrotestosterone-glucuronide + UDP  (endoplasmic reticulum)
   Genes: UGT2B28 or UGT2B4 or UGT1A1 or UGT1A8 or UGT1A10

71. UDP-Glucuronosyltransferase 1-10 Precursor, Microsomal, EC 2.4.1.17
   bilirubin + UDP-glucuronate <-> bilirubin-monoglucuronoside + UDP  (endoplasmic reticulum)
   Genes: UGT1A8
   Evidence: PMID 7945246

72. Hydroxylation of Androst-4-Ene-3, 17-Dione, EC 1.14.14.1
   4-androstene-3,17-dione + H+ + NADPH + O2 -> H2O + NADP+ + 19-Hydroxyandrost-4-Ene-3,17-Dione  (cytosol)
   Genes: CYP2D6
   Evidence: PMID 21962087 Closed in the default model.

73. ESTR2r, EC 6.2.1.2
   16alpha-hydroxyestrone + H+ + NADH -> estriol + NAD+  (endoplasmic reticulum) Closed in the default model.

Subsystem: Steroid metabolism